Folate biosynthesis in an organism or community that the file does not name
Subsystem of HOT1A3_carveme_annotations_nogap_model_SEED_model (wosnat/HOT1A3-model), a genome-scale metabolic model of an organism or community that the file does not name. It holds 5 reactions and 8 genes.
The model file names no subsystems; reactions are grouped by the subsystem or pathway that their identifiers have in BiGG, VMH, KEGG or MetaCyc, so a group may be only a fragment of its pathway.

1. 2 Amino 4 hydroxy 6 erythro 1 2 3 trihydroxypropyl dihydropteridine triphosphate phosphohydrolase alkaline optimum (rxn03167_c0), EC 3.1.3.1
   3 H2O + 7,8-Dihydroneopterin 3'-triphosphate -> 3 Phosphate + 3 H+ + Dihydroneopterin  (cytosol_0)
   Genes: ACZ81_RS13675 or ACZ81_RS17380

2. chorismate:L-glutamine aminotransferase (rxn01257_c0), EC 2.6.1.85
   L-Glutamine + Chorismate <-> L-Glutamate + ADC  (cytosol_0)
   Genes: ACZ81_RS10125 or ACZ81_RS01915

3. 7,8-dihydropteroate:L-glutamate ligase (ADP-forming) (rxn01603_c0), EC 6.3.2.12, 6.3.2.17
   ATP + L-Glutamate + Dihydropteroate -> ADP + Phosphate + H+ + Dihydrofolate  (cytosol_0)
   Genes: ACZ81_RS12280

4. 4-amino-4-deoxychorismate pyruvate-lyase (rxn03841_c0), EC 4.1.3.38
   ADC -> Pyruvate + H+ + ABEE  (cytosol_0)
   Genes: ACZ81_RS08580 or ACZ81_RS00335

5. 2 amino 4 hydroxy 6 hydroxymethyl 7 8 dihydropteridine diphosphate 4 aminobenzoate 2 amino 4 hydroxydihydropteridine 6 methenyltransferase (rxn02201_c0), EC 2.5.1.15
   ABEE + 2-Amino-4-hydroxy-6-hydroxymethyl-7-8-dihydropteridinediphosphate -> PPi + H+ + Dihydropteroate  (cytosol_0)
   Genes: ACZ81_RS09385

Genes: ACZ81_RS09385, ACZ81_RS13675, ACZ81_RS17380, ACZ81_RS08580, ACZ81_RS00335, ACZ81_RS10125, ACZ81_RS01915, ACZ81_RS12280